Path2Models BMID000000140499: Reactions with no subsystem (part 50 of 76)
Organism: Bacillus cereus (strain AH820)
771 reactions and 20000 genes.

reaction | equation | compartment | EC | gene rule | PMID
(continued) or MetaCyc_GHSL_1385_MONOMER_4819 or MetaCyc_GHSL_1385_MONOMER_4820 or MetaCyc_GHSL_1385_MONOMER_4821 or MetaCyc_GHSL_1385_MONOMER_4822 or MetaCyc_GHSL_1385_MONOMER_4823 or MetaCyc_GHSL_1385_MONOMER_4824 or MetaCyc_GHSL_1385_MONOMER_4825 or MetaCyc_GHSL_1385_MONOMER_4826 or MetaCyc_GHSL_1385_MONOMER_4827 or MetaCyc_GHSL_1385_MONOMER_4828 or MetaCyc_GHSL_1385_MONOMER_4829 or MetaCyc_GHSL_1385_MONOMER_4830 or MetaCyc_GHSL_1385_MONOMER_4831 or MetaCyc_GHSL_1385_MONOMER_4832 or MetaCyc_GHSL_1385_MONOMER_4833 or MetaCyc_GHSL_1385_MONOMER_4834 or MetaCyc_GHSL_1385_MONOMER_4835 or MetaCyc_GHSL_1385_MONOMER_4836 or MetaCyc_GHSL_1385_MONOMER_4837 or MetaCyc_GHSL_1385_MONOMER_4838 or MetaCyc_GHSL_1385_MONOMER_4839 or MetaCyc_GHSL_1385_MONOMER_4840 or MetaCyc_GHSL_1385_MONOMER_4841 or MetaCyc_GHSL_1385_MONOMER_4842 or MetaCyc_GHSL_1385_MONOMER_4843 or MetaCyc_GHSL_1385_MONOMER_4844 or MetaCyc_GHSL_1385_MONOMER_4845 or MetaCyc_GHSL_1385_MONOMER_4846 or MetaCyc_GHSL_1385_MONOMER_4847 or MetaCyc_GHSL_1385_MONOMER_4848 or MetaCyc_GHSL_1385_MONOMER_4849 or MetaCyc_GHSL_1385_MONOMER_4850 or MetaCyc_GHSL_1385_MONOMER_4851 or MetaCyc_GHSL_1385_MONOMER_4852 or MetaCyc_GHSL_1385_MONOMER_4853 or MetaCyc_GHSL_1385_MONOMER_4854 or MetaCyc_GHSL_1385_MONOMER_4855 or MetaCyc_GHSL_1385_MONOMER_4856 or MetaCyc_GHSL_1385_MONOMER_4857 or MetaCyc_GHSL_1385_MONOMER_4858 or MetaCyc_GHSL_1385_MONOMER_4859 or MetaCyc_GHSL_1385_MONOMER_4860 or MetaCyc_GHSL_1385_MONOMER_4861 or MetaCyc_GHSL_1385_MONOMER_4862 or MetaCyc_GHSL_1385_MONOMER_4863 or MetaCyc_GHSL_1385_MONOMER_4864 or MetaCyc_GHSL_1385_MONOMER_4865 or MetaCyc_GHSL_1385_MONOMER_4866 or MetaCyc_GHSL_1385_MONOMER_4867 or MetaCyc_GHSL_1385_MONOMER_4868 or MetaCyc_GHSL_1385_MONOMER_4869 or MetaCyc_GHSL_1385_MONOMER_4870 or MetaCyc_GHSL_1385_MONOMER_4871 or MetaCyc_GHSL_1385_MONOMER_4872 or MetaCyc_GHSL_1385_MONOMER_4873 or MetaCyc_GHSL_1385_MONOMER_4874 or MetaCyc_GHSL_1385_MONOMER_4875 or MetaCyc_GHSL_1385_MONOMER_4876 or MetaCyc_GHSL_1385_MONOMER_4877 or MetaCyc_GHSL_1385_MONOMER_4878 or MetaCyc_GHSL_1385_MONOMER_4879 or MetaCyc_GHSL_1385_MONOMER_4880 or MetaCyc_GHSL_1385_MONOMER_4881 or MetaCyc_GHSL_1385_MONOMER_4882 or MetaCyc_GHSL_1385_MONOMER_4883 or MetaCyc_GHSL_1385_MONOMER_4884 or MetaCyc_GHSL_1385_MONOMER_4885 or MetaCyc_GHSL_1385_MONOMER_4886 or MetaCyc_GHSL_1385_MONOMER_4887 or MetaCyc_GHSL_1385_MONOMER_4888 or MetaCyc_GHSL_1385_MONOMER_4889 or MetaCyc_GHSL_1385_MONOMER_4890 or MetaCyc_GHSL_1385_MONOMER_4891 or MetaCyc_GHSL_1385_MONOMER_4892 or MetaCyc_GHSL_1385_MONOMER_4893 or MetaCyc_GHSL_1385_MONOMER_4894 or MetaCyc_GHSL_1385_MONOMER_4895 or MetaCyc_GHSL_1385_MONOMER_4896 or MetaCyc_GHSL_1385_MONOMER_4897 or MetaCyc_GHSL_1385_MONOMER_4898 or MetaCyc_GHSL_1385_MONOMER_4899 or MetaCyc_GHSL_1385_MONOMER_4900 or MetaCyc_GHSL_1385_MONOMER_4901 or MetaCyc_GHSL_1385_MONOMER_4902 or MetaCyc_GHSL_1385_MONOMER_4903 or MetaCyc_GHSL_1385_MONOMER_4904 or MetaCyc_GHSL_1385_MONOMER_4905 or MetaCyc_GHSL_1385_MONOMER_4906 or MetaCyc_GHSL_1385_MONOMER_4907 or MetaCyc_GHSL_1385_MONOMER_4908 or MetaCyc_GHSL_1385_MONOMER_4909 or MetaCyc_GHSL_1385_MONOMER_4910 or MetaCyc_GHSL_1385_MONOMER_4911 or MetaCyc_GHSL_1385_MONOMER_4912 or MetaCyc_GHSL_1385_MONOMER_4913 or MetaCyc_GHSL_1385_MONOMER_4914 or MetaCyc_GHSL_1385_MONOMER_4915 or MetaCyc_GHSL_1385_MONOMER_4916 or MetaCyc_GHSL_1385_MONOMER_4917 or MetaCyc_GHSL_1385_MONOMER_4918 or MetaCyc_GHSL_1385_MONOMER_4919 or MetaCyc_GHSL_1385_MONOMER_4920 or MetaCyc_GHSL_1385_MONOMER_4921 or MetaCyc_GHSL_1385_MONOMER_4922 or MetaCyc_GHSL_1385_MONOMER_4923 or MetaCyc_GHSL_1385_MONOMER_4924 or MetaCyc_GHSL_1385_MONOMER_4925 or MetaCyc_GHSL_1385_MONOMER_4926 or MetaCyc_GHSL_1385_MONOMER_4927 or MetaCyc_GHSL_1385_MONOMER_4928 or MetaCyc_GHSL_1385_MONOMER_4929 or MetaCyc_GHSL_1385_MONOMER_4930 or MetaCyc_GHSL_1385_MONOMER_4931 or MetaCyc_GHSL_1385_MONOMER_4932 or MetaCyc_GHSL_1385_MONOMER_4933 or MetaCyc_GHSL_1385_MONOMER_4934 or MetaCyc_GHSL_1385_MONOMER_4935 or MetaCyc_GHSL_1385_MONOMER_4936 or MetaCyc_GHSL_1385_MONOMER_4937 or MetaCyc_GHSL_1385_MONOMER_4938 or MetaCyc_GHSL_1385_MONOMER_4939 or MetaCyc_GHSL_1385_MONOMER_4940 or MetaCyc_GHSL_1385_MONOMER_4941 or MetaCyc_GHSL_1385_MONOMER_4942 or MetaCyc_GHSL_1385_MONOMER_4943 or MetaCyc_GHSL_1385_MONOMER_4944 or MetaCyc_GHSL_1385_MONOMER_4945 or MetaCyc_GHSL_1385_MONOMER_4946 or MetaCyc_GHSL_1385_MONOMER_4947 or MetaCyc_GHSL_1385_MONOMER_4948 or MetaCyc_GHSL_1385_MONOMER_4949 or MetaCyc_GHSL_1385_MONOMER_4950 or MetaCyc_GHSL_1385_MONOMER_4951 or MetaCyc_GHSL_1385_MONOMER_4952 or MetaCyc_GHSL_1385_MONOMER_4953 or MetaCyc_GHSL_1385_MONOMER_4954 or MetaCyc_GHSL_1385_MONOMER_4955 or MetaCyc_GHSL_1385_MONOMER_4956 or MetaCyc_GHSL_1385_MONOMER_4957 or MetaCyc_GHSL_1385_MONOMER_4958 or MetaCyc_GHSL_1385_MONOMER_4959 or MetaCyc_GHSL_1385_MONOMER_4960 or MetaCyc_GHSL_1385_MONOMER_4961 or MetaCyc_GHSL_1385_MONOMER_4962 or MetaCyc_GHSL_1385_MONOMER_4963 or MetaCyc_GHSL_1385_MONOMER_4964 or MetaCyc_GHSL_1385_MONOMER_4965 or MetaCyc_GHSL_1385_MONOMER_4966 or MetaCyc_GHSL_1385_MONOMER_4967 or MetaCyc_GHSL_1385_MONOMER_4968 or MetaCyc_GHSL_1385_MONOMER_4969 or MetaCyc_GHSL_1385_MONOMER_4970 or MetaCyc_GHSL_1385_MONOMER_4971 or MetaCyc_GHSL_1385_MONOMER_4972 or MetaCyc_GHSL_1385_MONOMER_4973 or MetaCyc_GHSL_1385_MONOMER_4974 or MetaCyc_GHSL_1385_MONOMER_4975 or MetaCyc_GHSL_1385_MONOMER_4976 or MetaCyc_GHSL_1385_MONOMER_4977 or MetaCyc_GHSL_1385_MONOMER_4978 or MetaCyc_GHSL_1385_MONOMER_4979 or MetaCyc_GHSL_1385_MONOMER_4980 or MetaCyc_GHSL_1385_MONOMER_4981 or MetaCyc_GHSL_1385_MONOMER_4982 or MetaCyc_GHSL_1385_MONOMER_4983 or MetaCyc_GHSL_1385_MONOMER_4984 or MetaCyc_GHSL_1385_MONOMER_4985 or MetaCyc_GHSL_1385_MONOMER_4986 or MetaCyc_GHSL_1385_MONOMER_4987 or MetaCyc_GHSL_1385_MONOMER_4988 or MetaCyc_GHSL_1385_MONOMER_4989 or MetaCyc_GHSL_1385_MONOMER_4990 or MetaCyc_GHSL_1385_MONOMER_4991 or MetaCyc_GHSL_1385_MONOMER_4992 or MetaCyc_GHSL_1385_MONOMER_4993 or MetaCyc_GHSL_1385_MONOMER_4994 or MetaCyc_GHSL_1385_MONOMER_4995 or MetaCyc_GHSL_1385_MONOMER_4996 or MetaCyc_GHSL_1385_MONOMER_4997 or MetaCyc_GHSL_1385_MONOMER_4998 or MetaCyc_GHSL_1385_MONOMER_4999 or MetaCyc_GHSL_1385_MONOMER_5000 or MetaCyc_GHSL_1385_MONOMER_5001 or MetaCyc_GHSL_1385_MONOMER_5002 or MetaCyc_GHSL_1385_MONOMER_5003 or MetaCyc_GHSL_1385_MONOMER_5004 or MetaCyc_GHSL_1385_MONOMER_5005 or MetaCyc_GHSL_1385_MONOMER_5006 or MetaCyc_GHSL_1385_MONOMER_5007 or MetaCyc_GHSL_1385_MONOMER_5008 or MetaCyc_GHSL_1385_MONOMER_5009 or MetaCyc_GHSL_1385_MONOMER_5010 or MetaCyc_GHSL_1385_MONOMER_5011 or MetaCyc_GHSL_1385_MONOMER_5012 or MetaCyc_GHSL_1385_MONOMER_5013 or MetaCyc_GHSL_1385_MONOMER_5014 or MetaCyc_GHSL_1385_MONOMER_5015 or MetaCyc_GHSL_1385_MONOMER_5016 or MetaCyc_GHSL_1385_MONOMER_5017 or MetaCyc_GHSL_1385_MONOMER_5018 or MetaCyc_GHSL_1385_MONOMER_5019 or MetaCyc_GHSL_1385_MONOMER_5020 or MetaCyc_GHSL_1385_MONOMER_5021 or MetaCyc_GHSL_1385_MONOMER_5022 or MetaCyc_GHSL_1385_MONOMER_5023 or MetaCyc_GHSL_1385_MONOMER_5024 or MetaCyc_GHSL_1385_MONOMER_5025 or MetaCyc_GHSL_1385_MONOMER_5026 or MetaCyc_GHSL_1385_MONOMER_5027 or MetaCyc_GHSL_1385_MONOMER_5028 or MetaCyc_GHSL_1385_MONOMER_5029 or MetaCyc_GHSL_1385_MONOMER_5030 or MetaCyc_GHSL_1385_MONOMER_5031 or MetaCyc_GHSL_1385_MONOMER_5032 or MetaCyc_GHSL_1385_MONOMER_5033 or MetaCyc_GHSL_1385_MONOMER_5034 or MetaCyc_GHSL_1385_MONOMER_5035 or MetaCyc_GHSL_1385_MONOMER_5036 or MetaCyc_GHSL_1385_MONOMER_5037 or MetaCyc_GHSL_1385_MONOMER_5038 or MetaCyc_GHSL_1385_MONOMER_5039 or MetaCyc_GHSL_1385_MONOMER_5040 or MetaCyc_GHSL_1385_MONOMER_5041 or MetaCyc_GHSL_1385_MONOMER_5042 or MetaCyc_GHSL_1385_MONOMER_5043 or MetaCyc_GHSL_1385_MONOMER_5044 or MetaCyc_GHSL_1385_MONOMER_5045 or MetaCyc_GHSL_1385_MONOMER_5046 or MetaCyc_GHSL_1385_MONOMER_5047 or MetaCyc_GHSL_1385_MONOMER_5048 or MetaCyc_GHSL_1385_MONOMER_5049 or MetaCyc_GHSL_1385_MONOMER_5050 or MetaCyc_GHSL_1385_MONOMER_5051 or MetaCyc_GHSL_1385_MONOMER_5052 or MetaCyc_GHSL_1385_MONOMER_5053 or MetaCyc_GHSL_1385_MONOMER_5054 or MetaCyc_GHSL_1385_MONOMER_5055 or MetaCyc_GHSL_1385_MONOMER_5056 or MetaCyc_GHSL_1385_MONOMER_5057 or MetaCyc_GHSL_1385_MONOMER_5058 or MetaCyc_GHSL_1385_MONOMER_5059 or MetaCyc_GHSL_1385_MONOMER_5060 or MetaCyc_GHSL_1385_MONOMER_5061 or MetaCyc_GHSL_1385_MONOMER_5062 or MetaCyc_GHSL_1385_MONOMER_5063 or MetaCyc_GHSL_1385_MONOMER_5064 or MetaCyc_GHSL_1385_MONOMER_5065 or MetaCyc_GHSL_1385_MONOMER_5066 or MetaCyc_GHSL_1385_MONOMER_5067 or MetaCyc_GHSL_1385_MONOMER_5068 or MetaCyc_GHSL_1385_MONOMER_5069 or MetaCyc_GHSL_1385_MONOMER_5070 or MetaCyc_GHSL_1385_MONOMER_5071 or MetaCyc_GHSL_1385_MONOMER_5072 or MetaCyc_GHSL_1385_MONOMER_5073 or MetaCyc_GHSL_1385_MONOMER_5074 or MetaCyc_GHSL_1385_MONOMER_5075 or MetaCyc_GHSL_1385_MONOMER_5076 or MetaCyc_GHSL_1385_MONOMER_5077 or MetaCyc_GHSL_1385_MONOMER_5078 or MetaCyc_GHSL_1385_MONOMER_5079 or MetaCyc_GHSL_1385_MONOMER_5080 or MetaCyc_GHSL_1385_MONOMER_5081 or MetaCyc_GHSL_1385_MONOMER_5082 or MetaCyc_GHSL_1385_MONOMER_5083 or MetaCyc_GHSL_1385_MONOMER_5084 or MetaCyc_GHSL_1385_MONOMER_5085 or MetaCyc_GHSL_1385_MONOMER_5086 or MetaCyc_GHSL_1385_MONOMER_5087 or MetaCyc_GHSL_1385_MONOMER_5088 or MetaCyc_GHSL_1385_MONOMER_5089 or MetaCyc_GHSL_1385_MONOMER_5090 or MetaCyc_GHSL_1385_MONOMER_5091 or MetaCyc_GHSL_1385_MONOMER_5092 or MetaCyc_GHSL_1385_MONOMER_5093 or MetaCyc_GHSL_1385_MONOMER_5094 or MetaCyc_GHSL_1385_MONOMER_5095 or MetaCyc_GHSL_1385_MONOMER_5096 or MetaCyc_GHSL_1385_MONOMER_5097 or MetaCyc_GHSL_1385_MONOMER_5098 or MetaCyc_GHSL_1385_MONOMER_5099 or MetaCyc_GHSL_1385_MONOMER_5100 or MetaCyc_GHSL_1385_MONOMER_5101 or MetaCyc_GHSL_1385_MONOMER_5102 or MetaCyc_GHSL_1385_MONOMER_5103 or MetaCyc_GHSL_1385_MONOMER_5104 or MetaCyc_GHSL_1385_MONOMER_5105 or MetaCyc_GHSL_1385_MONOMER_5106 or MetaCyc_GHSL_1385_MONOMER_5107 or MetaCyc_GHSL_1385_MONOMER_5108 or MetaCyc_GHSL_1385_MONOMER_5109 or MetaCyc_GHSL_1385_MONOMER_5110 or MetaCyc_GHSL_1385_MONOMER_5111 or MetaCyc_GHSL_1385_MONOMER_5112 or MetaCyc_GHSL_1385_MONOMER_5113 or MetaCyc_GHSL_1385_MONOMER_5114 or MetaCyc_GHSL_1385_MONOMER_5115 or MetaCyc_GHSL_1385_MONOMER_5116 or MetaCyc_GHSL_1385_MONOMER_5117 or MetaCyc_GHSL_1385_MONOMER_5118 or MetaCyc_GHSL_1385_MONOMER_5119 or MetaCyc_GHSL_1385_MONOMER_5120 or MetaCyc_GHSL_1385_MONOMER_5121 or MetaCyc_GHSL_1385_MONOMER_5122 or MetaCyc_GHSL_1385_MONOMER_5123 or MetaCyc_GHSL_1385_MONOMER_5124 or MetaCyc_GHSL_1385_MONOMER_5125 or MetaCyc_GHSL_1385_MONOMER_5126 or MetaCyc_GHSL_1385_MONOMER_5127 or MetaCyc_GHSL_1385_MONOMER_5128 or MetaCyc_GHSL_1385_MONOMER_5129 or MetaCyc_GHSL_1385_MONOMER_5130 or MetaCyc_GHSL_1385_MONOMER_5131 or MetaCyc_GHSL_1385_MONOMER_5132 or MetaCyc_GHSL_1385_MONOMER_5133 or MetaCyc_GHSL_1385_MONOMER_5134 or MetaCyc_GHSL_1385_MONOMER_5135 or MetaCyc_GHSL_1385_MONOMER_5136 or MetaCyc_GHSL_1385_MONOMER_5137 or MetaCyc_GHSL_1385_MONOMER_5138 or MetaCyc_GHSL_1385_MONOMER_5139 or MetaCyc_GHSL_1385_MONOMER_5140 or MetaCyc_GHSL_1385_MONOMER_5141 or MetaCyc_GHSL_1385_MONOMER_5142 or MetaCyc_GHSL_1385_MONOMER_5143 or MetaCyc_GHSL_1385_MONOMER_5144 or MetaCyc_GHSL_1385_MONOMER_5145 or MetaCyc_GHSL_1385_MONOMER_5146 or MetaCyc_GHSL_1385_MONOMER_5147 or MetaCyc_GHSL_1385_MONOMER_5148 or MetaCyc_GHSL_1385_MONOMER_5149 or MetaCyc_GHSL_1385_MONOMER_5150 or MetaCyc_GHSL_1385_MONOMER_5151 or MetaCyc_GHSL_1385_MONOMER_5152 or MetaCyc_GHSL_1385_MONOMER_5153 or MetaCyc_GHSL_1385_MONOMER_5154 or MetaCyc_GHSL_1385_MONOMER_5155 or MetaCyc_GHSL_1385_MONOMER_5156 or MetaCyc_GHSL_1385_MONOMER_5157 or MetaCyc_GHSL_1385_MONOMER_5158 or MetaCyc_GHSL_1385_MONOMER_5159 or MetaCyc_GHSL_1385_MONOMER_5160 or MetaCyc_GHSL_1385_MONOMER_5161 or MetaCyc_GHSL_1385_MONOMER_5162 or MetaCyc_GHSL_1385_MONOMER_5163 or MetaCyc_GHSL_1385_MONOMER_5164 or MetaCyc_GHSL_1385_MONOMER_5165 or MetaCyc_GHSL_1385_MONOMER_5166 or MetaCyc_GHSL_1385_MONOMER_5167 or MetaCyc_GHSL_1385_MONOMER_5168 or MetaCyc_GHSL_1385_MONOMER_5169 or MetaCyc_GHSL_1385_MONOMER_5170 or MetaCyc_GHSL_1385_MONOMER_5171 or MetaCyc_GHSL_1385_MONOMER_5172 or MetaCyc_GHSL_1385_MONOMER_5173 or MetaCyc_GHSL_1385_MONOMER_5174 or MetaCyc_GHSL_1385_MONOMER_5175 or MetaCyc_GHSL_1385_MONOMER_5176 or MetaCyc_GHSL_1385_MONOMER_5177 or MetaCyc_GHSL_1385_MONOMER_5178 or MetaCyc_GHSL_1385_MONOMER_5179 or MetaCyc_GHSL_1385_MONOMER_5180 or MetaCyc_GHSL_1385_MONOMER_5181 or MetaCyc_GHSL_1385_MONOMER_5182 or MetaCyc_GHSL_1385_MONOMER_5183 or MetaCyc_GHSL_1385_MONOMER_5184 or MetaCyc_GHSL_1385_MONOMER_5185 or MetaCyc_GHSL_1385_MONOMER_5186 or MetaCyc_GHSL_1385_MONOMER_5187 or MetaCyc_GHSL_1385_MONOMER_5188 or MetaCyc_GHSL_1385_MONOMER_5189 or MetaCyc_GHSL_1385_MONOMER_5190 or MetaCyc_GHSL_1385_MONOMER_5191 or MetaCyc_GHSL_1385_MONOMER_5192 or MetaCyc_GHSL_1385_MONOMER_5193 or MetaCyc_GHSL_1385_MONOMER_5194 or MetaCyc_GHSL_1385_MONOMER_5195 or MetaCyc_GHSL_1385_MONOMER_5196 or MetaCyc_GHSL_1385_MONOMER_5197 or MetaCyc_GHSL_1385_MONOMER_5198 or MetaCyc_GHSL_1385_MONOMER_5199 or MetaCyc_GHSL_1385_MONOMER_5200 or MetaCyc_GHSL_1385_MONOMER_5201 or MetaCyc_GHSL_1385_MONOMER_5202 or MetaCyc_GHSL_1385_MONOMER_5203 or MetaCyc_GHSL_1385_MONOMER_5204 or MetaCyc_GHSL_1385_MONOMER_5205 or MetaCyc_GHSL_1385_MONOMER_5206 or MetaCyc_GHSL_1385_MONOMER_5207 or MetaCyc_GHSL_1385_MONOMER_5208 or MetaCyc_GHSL_1385_MONOMER_5209 or MetaCyc_GHSL_1385_MONOMER_5210 or MetaCyc_GHSL_1385_MONOMER_5211 or MetaCyc_GHSL_1385_MONOMER_5212 or MetaCyc_GHSL_1385_MONOMER_5213 or MetaCyc_GHSL_1385_MONOMER_5214 or MetaCyc_GHSL_1385_MONOMER_5215 or MetaCyc_GHSL_1385_MONOMER_5216 or MetaCyc_GHSL_1385_MONOMER_5217 or MetaCyc_GHSL_1385_MONOMER_5218 or MetaCyc_GHSL_1385_MONOMER_5219 or MetaCyc_GHSL_1385_MONOMER_5220 or MetaCyc_GHSL_1385_MONOMER_5221 or MetaCyc_GHSL_1385_MONOMER_5222 or MetaCyc_GHSL_1385_MONOMER_5223 or MetaCyc_GHSL_1385_MONOMER_5224 or MetaCyc_GHSL_1385_MONOMER_5225 or MetaCyc_GHSL_1385_MONOMER_5226 or MetaCyc_GHSL_1385_MONOMER_5227 or MetaCyc_GHSL_1385_MONOMER_5228 or MetaCyc_GHSL_1385_MONOMER_5229 or MetaCyc_GHSL_1385_MONOMER_5230 or MetaCyc_GHSL_1385_MONOMER_5231 or MetaCyc_GHSL_1385_MONOMER_5232 or MetaCyc_GHSL_1385_MONOMER_5233 or MetaCyc_GHSL_1385_MONOMER_5234 or MetaCyc_GHSL_1385_MONOMER_5235 or MetaCyc_GHSL_1385_MONOMER_5236 or MetaCyc_GHSL_1385_MONOMER_5237 or MetaCyc_GHSL_1385_MONOMER_5238 or MetaCyc_GHSL_1385_MONOMER_5239 or MetaCyc_GHSL_1385_MONOMER_5240 or MetaCyc_GHSL_1385_MONOMER_5241 or MetaCyc_GHSL_1385_MONOMER_5242 or MetaCyc_GHSL_1385_MONOMER_5243 or MetaCyc_GHSL_1385_MONOMER_5244 or MetaCyc_GHSL_1385_MONOMER_5245 or MetaCyc_GHSL_1385_MONOMER_5246 or MetaCyc_GHSL_1385_MONOMER_5247 or MetaCyc_GHSL_1385_MONOMER_5248 or MetaCyc_GHSL_1385_MONOMER_5249 or MetaCyc_GHSL_1385_MONOMER_5250 or MetaCyc_GHSL_1385_MONOMER_5251 or MetaCyc_GHSL_1385_MONOMER_5252 or MetaCyc_GHSL_1385_MONOMER_5253 or MetaCyc_GHSL_1385_MONOMER_5254 or MetaCyc_GHSL_1385_MONOMER_5255 or MetaCyc_GHSL_1385_MONOMER_5256 or MetaCyc_GHSL_1385_MONOMER_5257 or MetaCyc_GHSL_1385_MONOMER_5258 or MetaCyc_GHSL_1385_MONOMER_5259 or MetaCyc_GHSL_1385_MONOMER_5260 or MetaCyc_GHSL_1385_MONOMER_5261 or MetaCyc_GHSL_1385_MONOMER_5262 or MetaCyc_GHSL_1385_MONOMER_5263 or MetaCyc_GHSL_1385_MONOMER_5264 or MetaCyc_GHSL_1385_MONOMER_5265 or MetaCyc_GHSL_1385_MONOMER_5266 or MetaCyc_GHSL_1385_MONOMER_5267 or MetaCyc_GHSL_1385_MONOMER_5268 or MetaCyc_GHSL_1385_MONOMER_5269 or MetaCyc_GHSL_1385_MONOMER_5270 or MetaCyc_GHSL_1385_MONOMER_5271 or MetaCyc_GHSL_1385_MONOMER_5272 or MetaCyc_GHSL_1385_MONOMER_5273 or MetaCyc_GHSL_1385_MONOMER_5274 or MetaCyc_GHSL_1385_MONOMER_5275 or MetaCyc_GHSL_1385_MONOMER_5276 or MetaCyc_GHSL_1385_MONOMER_5277 or MetaCyc_GHSL_1385_MONOMER_5278 or MetaCyc_GHSL_1385_MONOMER_5279 or MetaCyc_GHSL_1385_MONOMER_5280 or MetaCyc_GHSL_1385_MONOMER_5281 or MetaCyc_GHSL_1385_MONOMER_5282 or MetaCyc_GHSL_1385_MONOMER_5283 or MetaCyc_GHSL_1385_MONOMER_5284 or MetaCyc_GHSL_1385_MONOMER_5285 or MetaCyc_GHSL_1385_MONOMER_5286 or MetaCyc_GHSL_1385_MONOMER_5287 or MetaCyc_GHSL_1385_MONOMER_5288 or MetaCyc_GHSL_1385_MONOMER_5289 or MetaCyc_GHSL_1385_MONOMER_5290 or MetaCyc_GHSL_1385_MONOMER_5291 or MetaCyc_GHSL_1385_MONOMER_5292 or MetaCyc_GHSL_1385_MONOMER_5293 or MetaCyc_GHSL_1385_MONOMER_5294 or MetaCyc_GHSL_1385_MONOMER_5295 or MetaCyc_GHSL_1385_MONOMER_5296 or MetaCyc_GHSL_1385_MONOMER_5297 or MetaCyc_GHSL_1385_MONOMER_5298 or MetaCyc_GHSL_1385_MONOMER_5299 or MetaCyc_GHSL_1385_MONOMER_5300 or MetaCyc_GHSL_1385_MONOMER_5301 or MetaCyc_GHSL_1385_MONOMER_5302 or MetaCyc_GHSL_1385_MONOMER_5303 or MetaCyc_GHSL_1385_MONOMER_5304 or MetaCyc_GHSL_1385_MONOMER_5305 or MetaCyc_GHSL_1385_MONOMER_5306 or MetaCyc_GHSL_1385_MONOMER_5307 or MetaCyc_GHSL_1385_MONOMER_5308 or MetaCyc_GHSL_1385_MONOMER_5309 or MetaCyc_GHSL_1385_MONOMER_5310 or MetaCyc_GHSL_1385_MONOMER_5311 or MetaCyc_GHSL_1385_MONOMER_5312 or MetaCyc_GHSL_1385_MONOMER_5313 or MetaCyc_GHSL_1385_MONOMER_5314 or MetaCyc_GHSL_1385_MONOMER_5315 or MetaCyc_GHSL_1385_MONOMER_5316 or MetaCyc_GHSL_1385_MONOMER_5317 or MetaCyc_GHSL_1385_MONOMER_5318 or MetaCyc_GHSL_1385_MONOMER_5319 or MetaCyc_GHSL_1385_MONOMER_5320 or MetaCyc_GHSL_1385_MONOMER_5321 or MetaCyc_GHSL_1385_MONOMER_5322 or MetaCyc_GHSL_1385_MONOMER_5323 or MetaCyc_GHSL_1385_MONOMER_5324 or MetaCyc_GHSL_1385_MONOMER_5325 or MetaCyc_GHSL_1385_MONOMER_5326 or MetaCyc_GHSL_1385_MONOMER_5327 or MetaCyc_GHSL_1385_MONOMER_5328 or MetaCyc_GHSL_1385_MONOMER_5329 or MetaCyc_GHSL_1385_MONOMER_5330 or MetaCyc_GHSL_1385_MONOMER_5331 or MetaCyc_GHSL_1385_MONOMER_5332 or MetaCyc_GHSL_1385_MONOMER_5333 or MetaCyc_GHSL_1385_MONOMER_5334 or MetaCyc_GHSL_1385_MONOMER_5335 or MetaCyc_GHSL_1385_MONOMER_5336 or MetaCyc_GHSL_1385_MONOMER_5337 or MetaCyc_GHSL_1385_MONOMER_5338 or MetaCyc_GHSL_1385_MONOMER_5339 or MetaCyc_GHSL_1385_MONOMER_5340 or MetaCyc_GHSL_1385_MONOMER_5341 or MetaCyc_GHSL_1385_MONOMER_5342 or MetaCyc_GHSL_1385_MONOMER_5343 or MetaCyc_GHSL_1385_MONOMER_5344 or MetaCyc_GHSL_1385_MONOMER_5345 or MetaCyc_GHSL_1385_MONOMER_5346 or MetaCyc_GHSL_1385_MONOMER_5347 or MetaCyc_GHSL_1385_MONOMER_5348 or MetaCyc_GHSL_1385_MONOMER_5349 or MetaCyc_GHSL_1385_MONOMER_5350 or MetaCyc_GHSL_1385_MONOMER_5351 or MetaCyc_GHSL_1385_MONOMER_5352 or MetaCyc_GHSL_1385_MONOMER_5353 or MetaCyc_GHSL_1385_MONOMER_5354 or MetaCyc_GHSL_1385_MONOMER_5355 or MetaCyc_GHSL_1385_MONOMER_5356 or MetaCyc_GHSL_1385_MONOMER_5357 or MetaCyc_GHSL_1385_MONOMER_5358 or MetaCyc_GHSL_1385_MONOMER_5359 or MetaCyc_GHSL_1385_MONOMER_5360 or MetaCyc_GHSL_1385_MONOMER_5361 or MetaCyc_GHSL_1385_MONOMER_5362 or MetaCyc_GHSL_1385_MONOMER_5363 or MetaCyc_GHSL_1385_MONOMER_5364 or MetaCyc_GHSL_1385_MONOMER_5365 or MetaCyc_GHSL_1385_MONOMER_5366 or MetaCyc_GHSL_1385_MONOMER_5367 or MetaCyc_GHSL_1385_MONOMER_5368 or MetaCyc_GHSL_1385_MONOMER_5369 or MetaCyc_GHSL_1385_MONOMER_5370 or MetaCyc_GHSL_1385_MONOMER_5371 or MetaCyc_GHSL_1385_MONOMER_5372 or MetaCyc_GHSL_1385_MONOMER_5373 or MetaCyc_GHSL_1385_MONOMER_5374 or MetaCyc_GHSL_1385_MONOMER_5375 or MetaCyc_GHSL_1385_MONOMER_5376 or MetaCyc_GHSL_1385_MONOMER_5377 or MetaCyc_GHSL_1385_MONOMER_5378 or MetaCyc_GHSL_1385_MONOMER_5379 or MetaCyc_GHSL_1385_MONOMER_5380 or MetaCyc_GHSL_1385_MONOMER_5381 or MetaCyc_GHSL_1385_MONOMER_5382 or MetaCyc_GHSL_1385_MONOMER_5383 or MetaCyc_GHSL_1385_MONOMER_5384 or MetaCyc_GHSL_1385_MONOMER_5385 or MetaCyc_GHSL_1385_MONOMER_5386 or MetaCyc_GHSL_1385_MONOMER_5387 or MetaCyc_GHSL_1385_MONOMER_5388 or MetaCyc_GHSL_1385_MONOMER_5389 or MetaCyc_GHSL_1385_MONOMER_5390 or MetaCyc_GHSL_1385_MONOMER_5391 or MetaCyc_GHSL_1385_MONOMER_5392 or MetaCyc_GHSL_1385_MONOMER_5393 or MetaCyc_GHSL_1385_MONOMER_5394 or MetaCyc_GHSL_1385_MONOMER_5395 or MetaCyc_GHSL_1385_MONOMER_5396 or MetaCyc_GHSL_1385_MONOMER_5397 or MetaCyc_GHSL_1385_MONOMER_5398 or MetaCyc_GHSL_1385_MONOMER_5399 or MetaCyc_GHSL_1385_MONOMER_5400 or MetaCyc_GHSL_1385_MONOMER_5401 or MetaCyc_GHSL_1385_MONOMER_5402 or MetaCyc_GHSL_1385_MONOMER_5403 or MetaCyc_GHSL_1385_MONOMER_5404 or MetaCyc_GHSL_1385_MONOMER_5405